Pathway: Tyrosine metabolism - Pandoraea pnomenusa
KEGG pathway prb00350
Organism: Pandoraea pnomenusa (Prokaryotes > Bacteria > Betaproteobacteria > Pandoraea)
Genes are placed on KEGG's reference pathway by orthology. The organism may not use every step.
Class: Metabolism > Amino acid metabolism

Tyrosine degradation, tyrosine => homogentisate (module M00044, complete in this genome):
Step 1: L-Tyrosine <=> 3-(4-Hydroxyphenyl)pyruvate. L-Tyrosine + 2-Oxoglutarate <=> 3-(4-Hydroxyphenyl)pyruvate + L-Glutamate (R00734, EC 2.6.1.57, 2.6.1.9). Catalysed by histidinol-phosphate aminotransferase: X636_08650, X636_19990; aromatic-amino-acid transaminase: X636_09110, X636_13925, X636_19325.
Step 2: 3-(4-Hydroxyphenyl)pyruvate => Homogentisate. 3-(4-Hydroxyphenyl)pyruvate + Oxygen <=> Homogentisate + CO2 (R02521, EC 1.13.11.27). Catalysed by 4-hydroxyphenylpyruvate dioxygenase: X636_13935.
Step 3: Homogentisate => 4-Maleylacetoacetate. Homogentisate + Oxygen <=> 4-Maleylacetoacetate (R02519, EC 1.13.11.5). Catalysed by homogentisate 1,2-dioxygenase: X636_23940.
Step 4: 4-Maleylacetoacetate <=> 4-Fumarylacetoacetate (R03181, EC 5.2.1.2). Catalysed by maleylacetoacetate isomerase: X636_13140, X636_13715.
Step 5: 4-Fumarylacetoacetate => Acetoacetate + Fumarate. Acetoacetate + Fumarate <=> 4-Fumarylacetoacetate + H2O (R01364, EC 3.7.1.2). Catalysed by fumarylacetoacetase: X636_23935; fumarylacetoacetate (FAA) hydrolase: X636_12665.

Further reactions:
3,4-Dihydroxyphenylacetate <=> 2-Hydroxy-5-carboxymethylmuconate semialdehyde. 3,4-Dihydroxyphenylacetate + Oxygen <=> 2-Hydroxy-5-carboxymethylmuconate semialdehyde (R03303, EC 1.13.11.15). Catalysed by 3,4-dihydroxyphenylacetate 2,3-dioxygenase: X636_09130.
2-Hydroxy-5-carboxymethylmuconate semialdehyde <=> 5-Carboxymethyl-2-hydroxymuconate. 2-Hydroxy-5-carboxymethylmuconate semialdehyde + NAD+ + H2O <=> 5-Carboxymethyl-2-hydroxymuconate + NADH + H+ (R04418, EC 1.2.1.60). Catalysed by 5-carboxymethyl-2-hydroxymuconic-semialdehyde dehydrogenase: X636_09135.
2,5-Dihydroxybenzoate => Maleylpyruvate. 2,5-Dihydroxybenzoate + Oxygen <=> Maleylpyruvate (R02656, EC 1.13.11.4). Catalysed by gentisate 1,2-dioxygenase: X636_01945, X636_13725.
3-Fumarylpyruvate => Pyruvate + Fumarate. 3-Fumarylpyruvate + H2O <=> Fumarate + Pyruvate (R01085, EC 3.7.1.20). Catalysed by fumarylpyruvate hydrolase: X636_01225, X636_13720.
4-Hydroxyphenylacetate => 3,4-Dihydroxyphenylacetate. 4-Hydroxyphenylacetate + Oxygen + NADH + H+ <=> 3,4-Dihydroxyphenylacetate + NAD+ + H2O (R02698, EC 1.14.14.9). Catalysed by 4-hydroxyphenylacetate 3-monooxygenase: X636_18135.
2-Hydroxyhepta-2,4-dienedioate => 2,4-Dihydroxyhept-2-enedioate. 2-Hydroxyhepta-2,4-dienedioate + H2O <=> 2,4-Dihydroxyhept-2-enedioate (R06897, EC 4.2.1.-). Catalysed by 2-oxo-hept-3-ene-1,7-dioate hydratase: X636_09145.
2,4-Dihydroxyhept-2-enedioate => Succinate semialdehyde. Succinate semialdehyde + Pyruvate <=> 2,4-Dihydroxyhept-2-enedioate (R01647, EC 4.1.2.52). Catalysed by 4-hydroxy-2-oxoheptanedioate aldolase: X636_09140.
Succinate semialdehyde => Succinate. Succinate semialdehyde + NAD+ + H2O <=> Succinate + NADH + H+ (R00713, EC 1.2.1.16). Catalysed by succinate-semialdehyde dehydrogenase / glutarate-semialdehyde dehydrogenase: gabD (X636_01475), gabD (X636_03115), X636_14255, gabD (X636_15815).
Succinate semialdehyde => Succinate. Succinate semialdehyde + NADP+ + H2O <=> Succinate + NADPH + H+ (R00714, EC 1.2.1.16, 1.2.1.79). Catalysed by succinate-semialdehyde dehydrogenase / glutarate-semialdehyde dehydrogenase: gabD, X636_14255.
2-Oxohept-3-enedioate => 2,4-Dihydroxyhept-2-enedioate. 2-Oxohept-3-enedioate + H2O <=> 2,4-Dihydroxyhept-2-enedioate (R04132, EC 4.2.1.-). Catalysed by 2-oxo-hept-3-ene-1,7-dioate hydratase: X636_09145.
3-Hydroxyphenylacetate => 3,4-Dihydroxyphenylacetate. 3-Hydroxyphenylacetate + Oxygen + NADH + H+ <=> 3,4-Dihydroxyphenylacetate + NAD+ + H2O (R03299, EC 1.14.14.9). Catalysed by 4-hydroxyphenylacetate 3-monooxygenase: X636_18135.
3,4-Dihydroxyphenylethyleneglycol <=> 3,4-Dihydroxymandelaldehyde. 3,4-Dihydroxyphenylethyleneglycol + NAD+ <=> 3,4-Dihydroxymandelaldehyde + NADH + H+ (R04880, EC 1.1.1.1). Catalysed by S-(hydroxymethyl)glutathione dehydrogenase / alcohol dehydrogenase: X636_06375; alcohol dehydrogenase, propanol-preferring: X636_23015; alcohol dehydrogenase: X636_08370.

Modules complete in this genome:
Tyrosine degradation, tyrosine => homogentisate (M00044)
